Pyruvate Metabolism in Komagataella phaffii GS115
Subsystem of P. pastoris model iMT1026 v3 (edkerk/pcSecYeastSpecies), a genome-scale metabolic model of Komagataella phaffii GS115. It holds 23 reactions and 26 genes.

1. acetyl-CoA synthetase (ACSp), EC 6.2.1.1
   CoA + ATP + Acetate => Acetyl-CoA + Diphosphate + AMP  (peroxisome)
   Genes: PAS_chr2-1_0767

2. aldehyde dehydrogenase (acetylaldehyde, NADP), mitochondrial (ALDD2ym), EC 1.2.1.4
   H2O + NADP + Acetaldehyde => 2 H+ + NADPH + Acetate  (mitochondria)
   Genes: PAS_chr2-1_0506 or PAS_chr3_0987 or PAS_chr4_0043 or PAS_chr4_0470

3. acetyl-CoA synthetase (ACSm), EC 6.2.1.1
   ATP + CoA + Acetate => Diphosphate + AMP + Acetyl-CoA  (mitochondria)
   Genes: PAS_chr2-1_0767

4. acetyl-CoA hydrolase, mitochondrial (irreversible) (ACOAHim), EC 3.1.2.1
   H2O + Acetyl-CoA => H+ + CoA + Acetate  (mitochondria)
   Genes: PAS_chr3_0253

5. homocitrate synthase (HCITSm), EC 2.3.3.14
   H2O + Acetyl-CoA + 2-Oxoglutarate => H+ + CoA + Homocitrate  (mitochondria)
   Genes: PAS_chr1-4_0421 or PAS_chr1-1_0313

6. homocitrate synthase (HCITSn), EC 4.1.3.21
   H2O + 2-Oxoglutarate + Acetyl-CoA => H+ + CoA + Homocitrate  (nucleus)
   Genes: PAS_chr1-1_0313

7. acetyl-CoA C-acetyltransferase, mitochondrial (ACACT1x), EC 2.3.1.9
   CoA + Acetoacetyl-CoA => 2 Acetyl-CoA  (peroxisome)

8. malic enzyme (NAD) (ME1), EC 1.1.1.38
   NAD+ + L-Malate => CO2 + NADH + Pyruvate  (cytosol)
   Genes: PAS_chr3_0181

9. pyruvate decarboxylase (acetoin-forming) (PYRDC2)
   H+ + Pyruvate + Acetaldehyde => CO2 + (R)-Acetoin  (cytosol)
   Genes: PAS_chr3_0188

10. pyruvate decarboxylase (PYRDC), EC 4.1.1.1
   H+ + Pyruvate => CO2 + Acetaldehyde  (cytosol)
   Genes: PAS_chr3_0188 or PAS_chr1-1_0394

11. aldehyde dehydrogenase (acetaldehyde, NADP) (ALDD2y), EC 1.2.1.4
   H2O + NADP + Acetaldehyde => 2 H+ + NADPH + Acetate  (cytosol)
   Genes: PAS_chr2-1_0506 or PAS_chr3_0987 or PAS_chr4_0043 or PAS_chr4_0470

12. acetyl-CoA synthetase (ACS), EC 6.2.1.1
   ATP + CoA + Acetate => Diphosphate + AMP + Acetyl-CoA  (cytosol)
   Genes: PAS_chr3_0403 or PAS_chr2-1_0767

13. acetyl-CoA hydrolase (ACOAH), EC 3.1.2.1
   H2O + Acetyl-CoA => H+ + CoA + Acetate  (cytosol)
   Genes: PAS_chr3_0253

14. aldehyde dehydrogenase (acetaldehyde, NAD) (ALDD2x), EC 1.2.1.3
   H2O + NAD+ + Acetaldehyde => 2 H+ + NADH + Acetate  (cytosol)
   Genes: PAS_chr2-1_0453

15. alcohol dehydrogenase (ethanol) (ALCD2x), EC 1.1.1.1
   NAD+ + Ethanol <=> H+ + NADH + Acetaldehyde  (cytosol)
   Genes: PAS_chr3_0006 or PAS_chr1-1_0357 or PAS_chr4_0576

16. L-Lactate dehydrogenase, mitochondrial (L_LACDm), EC 1.1.2.3
   2 Ferricytochrome c + L-Lactate => 2 H+ + Pyruvate + 2 Ferrocytochrome C  (mitochondria)
   Genes: PAS_chr3_0674 or PAS_chr3_1021

17. pyruvate dehydrogenase (lipoamide) (PDHa1), EC 1.2.4.1
   H+ + Thiamine diphosphate + Pyruvate => CO2 + 2-(alpha-Hydroxyethyl)thiamine diphosphate  (mitochondria)
   Genes: PAS_chr1-1_0050 and PAS_chr1-1_0202 and PAS_chr1-4_0593 and PAS_chr2-2_0294 and PAS_chr1-4_0254

18. pyruvate dehydrogenase (lipoamide) (PDHa2), EC 1.2.4.1
   2-(alpha-Hydroxyethyl)thiamine diphosphate + Lipoamide => H+ + Thiamine diphosphate + [Dihydrolipoyllysine-residue acetyltransferase] S-acetyldihydrolipoyllysine  (mitochondria)
   Genes: PAS_chr1-1_0050 and PAS_chr1-1_0202 and PAS_chr1-4_0593 and PAS_chr2-2_0294 and PAS_chr1-4_0254

19. pyruvate dehydrogenase (dihydrolipoamide) reversible (PDHbrm), EC 2.3.1.12
   H+ + CoA + [Dihydrolipoyllysine-residue acetyltransferase] S-acetyldihydrolipoyllysine => Acetyl-CoA + Dihydrolipoamide  (mitochondria)
   Genes: PAS_chr1-1_0050 and PAS_chr1-1_0202 and PAS_chr1-4_0593 and PAS_chr2-2_0294 and PAS_chr1-4_0254

20. aldehyde dehydrogenase (acetylaldehyde, NAD), mitochondrial (ALDD2xm), EC 1.2.1.3
   H2O + NAD+ + Acetaldehyde => 2 H+ + NADH + Acetate  (mitochondria)
   Genes: PAS_chr2-1_0506 or PAS_chr3_0987 or PAS_chr4_0043 or PAS_chr4_0470

21. D-lactate dehydrogenase, mitochondrial (D_LACDm), EC 1.1.2.3
   2 Ferricytochrome c + D-Lactate => 2 H+ + Pyruvate + 2 Ferrocytochrome C  (mitochondria)
   Genes: PAS_chr3_0674 or PAS_chr3_1021 or PAS_chr4_0018

22. L-Lactate dehydrogenase, cytosolic/mitochondrial (L_LACD2cm), EC 1.1.2.3
   2 Ferricytochrome c [mitochondria] + L-Lactate [cytosol] => 2 H+ [cytosol] + 2 Ferrocytochrome C [mitochondria] + Pyruvate [cytosol]
   Genes: PAS_chr4_0018 or PAS_chr4_0272

23. alcohol dehydrogenase, reverse rxn (acetaldehyde -> ethanol), mitochondrial (ALCD2irm), EC 1.1.1.1
   H+ + NADH + Acetaldehyde => NAD+ + Ethanol  (mitochondria)
   Genes: PAS_chr2-1_0472

Genes: PAS_chr2-1_0767, PAS_chr2-1_0506, PAS_chr3_0987, PAS_chr4_0043, PAS_chr4_0470, PAS_chr1-1_0313, PAS_chr3_0253, PAS_chr3_0188, PAS_chr2-1_0453, PAS_chr3_0181, PAS_chr1-1_0050, PAS_chr1-1_0202, PAS_chr1-4_0593, PAS_chr2-2_0294, PAS_chr1-4_0254, PAS_chr3_0674, PAS_chr3_1021, PAS_chr3_0403, PAS_chr3_0006, PAS_chr1-1_0357, PAS_chr4_0576, PAS_chr4_0018, PAS_chr1-4_0421, PAS_chr1-1_0394, PAS_chr4_0272, PAS_chr2-1_0472